# Biosynthesis of secondary metabolites - Chlamydia trachomatis G/SotonG1
KEGG pathway ctrg01110
Organism: Chlamydia trachomatis G/SotonG1 (Prokaryotes > Bacteria > Chlamydiota > Chlamydia)
Derived from the reference map by orthology, which does not show that the pathway is active here.
Class: Pathway map

Heme biosynthesis, plants and bacteria, glutamate => heme (module M00121, complete in this genome)
1) L-Glutamate <=> L-Glutamyl-tRNA(Glu). tRNA(Glu) + L-Glutamate + ATP <=> L-Glutamyl-tRNA(Glu) + Diphosphate + AMP (R05578, EC 6.1.1.17). Catalysed by glutamyl-tRNA synthetase: SOTONG1_00471.
2) L-Glutamyl-tRNA(Glu) <=> (S)-4-Amino-5-oxopentanoate. L-Glutamyl-tRNA(Glu) + NADPH + H+ <=> (S)-4-Amino-5-oxopentanoate + tRNA(Glu) + NADP+ (R04109, EC 1.2.1.70). Catalysed by glutamyl-tRNA reductase: SOTONG1_00702.
3) (S)-4-Amino-5-oxopentanoate <=> 5-Aminolevulinate. 5-Aminolevulinate <=> (S)-4-Amino-5-oxopentanoate (R02272, EC 5.4.3.8). Catalysed by glutamate-1-semialdehyde 2,1-aminomutase: SOTONG1_00217.
4) 5-Aminolevulinate <=> Porphobilinogen. 2 5-Aminolevulinate <=> Porphobilinogen + 2 H2O (R00036, EC 4.2.1.24). Catalysed by porphobilinogen synthase: SOTONG1_00670.
5) Porphobilinogen <=> Hydroxymethylbilane. 4 Porphobilinogen + H2O <=> Hydroxymethylbilane + 4 Ammonia (R00084, EC 2.5.1.61). Catalysed by hydroxymethylbilane synthase: SOTONG1_00308.
6) Hydroxymethylbilane <=> Uroporphyrinogen III. Hydroxymethylbilane <=> Uroporphyrinogen III + H2O (R03165, EC 4.2.1.75). Catalysed by uroporphyrinogen-III synthase: SOTONG1_00458.
7) Uroporphyrinogen III <=> Coproporphyrinogen III. Uroporphyrinogen III <=> Coproporphyrinogen III + 4 CO2 (R03197, EC 4.1.1.37). Catalysed by uroporphyrinogen decarboxylase: SOTONG1_00797.
8) Coproporphyrinogen III <=> Protoporphyrinogen IX. Coproporphyrinogen III + 2 S-Adenosyl-L-methionine <=> Protoporphyrinogen IX + 2 CO2 + 2 L-Methionine + 2 5'-Deoxyadenosine (R06895, EC 1.3.98.3). Catalysed by oxygen-independent coproporphyrinogen III oxidase: SOTONG1_00796.
9) Protoporphyrinogen IX <=> Protoporphyrin. Protoporphyrinogen IX + 3 Oxygen <=> Protoporphyrin + 3 Hydrogen peroxide (R03222, EC 1.3.3.4). Catalysed by protoporphyrinogen/coproporphyrinogen III oxidase: SOTONG1_00795.
10) Protoporphyrin <=> Heme. Protoporphyrin + Fe2+ <=> Heme + 2 H+ (R00310, EC 4.98.1.1). Catalysed by protoporphyrin/coproporphyrin ferrochelatase: SOTONG1_00515.

Shikimate pathway, phosphoenolpyruvate + erythrose-4P => chorismate (module M00022, complete in this genome)
1) Phosphoenolpyruvate + D-Erythrose 4-phosphate <=> 2-Dehydro-3-deoxy-D-arabino-heptonate 7-phosphate. Phosphoenolpyruvate + D-Erythrose 4-phosphate + H2O <=> 2-Dehydro-3-deoxy-D-arabino-heptonate 7-phosphate + Orthophosphate (R01826, EC 2.5.1.54). Catalysed by 3-deoxy-7-phosphoheptulonate synthase: SOTONG1_00401.
2) 2-Dehydro-3-deoxy-D-arabino-heptonate 7-phosphate <=> 3-Dehydroquinate. 2-Dehydro-3-deoxy-D-arabino-heptonate 7-phosphate <=> 3-Dehydroquinate + Orthophosphate (R03083, EC 4.2.3.4). Catalysed by 3-dehydroquinate synthase: SOTONG1_00388.
3) 3-Dehydroquinate <=> 3-Dehydroshikimate. 3-Dehydroquinate <=> 3-Dehydroshikimate + H2O (R03084, EC 4.2.1.10). Catalysed by 3-dehydroquinate dehydratase / shikimate dehydrogenase: SOTONG1_00389.
4) 3-Dehydroshikimate <=> Shikimate. Shikimate + NADP+ <=> 3-Dehydroshikimate + NADPH + H+ (R02413, EC 1.1.1.25). Catalysed by 3-dehydroquinate dehydratase / shikimate dehydrogenase: SOTONG1_00389.
5) Shikimate <=> Shikimate 3-phosphate. ATP + Shikimate <=> ADP + Shikimate 3-phosphate (R02412, EC 2.7.1.71). Catalysed by shikimate kinase: SOTONG1_00386.
6) Shikimate 3-phosphate <=> 5-O-(1-Carboxyvinyl)-3-phosphoshikimate. Phosphoenolpyruvate + Shikimate 3-phosphate <=> Orthophosphate + 5-O-(1-Carboxyvinyl)-3-phosphoshikimate (R03460, EC 2.5.1.19). Catalysed by 3-phosphoshikimate 1-carboxyvinyltransferase: SOTONG1_00385.
7) 5-O-(1-Carboxyvinyl)-3-phosphoshikimate <=> Chorismate. 5-O-(1-Carboxyvinyl)-3-phosphoshikimate <=> Chorismate + Orthophosphate (R01714, EC 4.2.3.5). Catalysed by chorismate synthase: SOTONG1_00387.

Riboflavin biosynthesis, plants and bacteria, GTP => riboflavin/FMN/FAD (module M00125, partly present)
1) GTP <=> 2,5-Diamino-6-(5-phospho-D-ribosylamino)pyrimidin-4(3H)-one. GTP + 4 H2O <=> Formate + 2,5-Diamino-6-(5-phospho-D-ribosylamino)pyrimidin-4(3H)-one + 2 Orthophosphate (R00425, EC 3.5.4.25). Catalysed by 3,4-dihydroxy 2-butanone 4-phosphate synthase / GTP cyclohydrolase II: SOTONG1_00777.
2) 2,5-Diamino-6-(5-phospho-D-ribosylamino)pyrimidin-4(3H)-one <=> 5-Amino-6-(5'-phosphoribosylamino)uracil. 2,5-Diamino-6-(5-phospho-D-ribosylamino)pyrimidin-4(3H)-one + H2O <=> 5-Amino-6-(5'-phosphoribosylamino)uracil + Ammonia (R03459, EC 3.5.4.26). Catalysed by diaminohydroxyphosphoribosylaminopyrimidine deaminase / 5-amino-6-(5-phosphoribosylamino)uracil reductase: SOTONG1_00776.
3) 5-Amino-6-(5'-phosphoribosylamino)uracil <=> 5-Amino-6-(5'-phospho-D-ribitylamino)uracil. 5-Amino-6-(5'-phospho-D-ribitylamino)uracil + NADP+ <=> 5-Amino-6-(5'-phosphoribosylamino)uracil + NADPH + H+ (R03458, EC 1.1.1.193). Catalysed by diaminohydroxyphosphoribosylaminopyrimidine deaminase / 5-amino-6-(5-phosphoribosylamino)uracil reductase: SOTONG1_00776.
4) 5-Amino-6-(5'-phospho-D-ribitylamino)uracil <=> 5-Amino-6-(1-D-ribitylamino)uracil. Reaction R07280. No gene is listed for this step.
5) New starting compound: D-Ribulose 5-phosphate <=> L-3,4-Dihydroxybutan-2-one 4-phosphate. D-Ribulose 5-phosphate <=> L-3,4-Dihydroxybutan-2-one 4-phosphate + Formate (R07281, EC 4.1.99.12). Catalysed by 3,4-dihydroxy 2-butanone 4-phosphate synthase / GTP cyclohydrolase II: SOTONG1_00777.
6) 5-Amino-6-(1-D-ribitylamino)uracil + L-3,4-Dihydroxybutan-2-one 4-phosphate <=> 6,7-Dimethyl-8-(D-ribityl)lumazine. 5-Amino-6-(1-D-ribitylamino)uracil + L-3,4-Dihydroxybutan-2-one 4-phosphate <=> 6,7-Dimethyl-8-(D-ribityl)lumazine + 2 H2O + Orthophosphate (R04457, EC 2.5.1.78). Catalysed by 6,7-dimethyl-8-ribityllumazine synthase: SOTONG1_00778.
7) 6,7-Dimethyl-8-(D-ribityl)lumazine <=> Riboflavin. 2 6,7-Dimethyl-8-(D-ribityl)lumazine <=> Riboflavin + 5-Amino-6-(1-D-ribitylamino)uracil (R00066, EC 2.5.1.9). Catalysed by riboflavin synthase: SOTONG1_00425.
8) Riboflavin <=> FMN. ATP + Riboflavin <=> ADP + FMN (R00549, EC 2.7.1.26). Catalysed by riboflavin kinase / FMN adenylyltransferase: SOTONG1_00094.
9) FMN <=> FAD. ATP + FMN <=> Diphosphate + FAD (R00161, EC 2.7.7.2). Catalysed by riboflavin kinase / FMN adenylyltransferase: SOTONG1_00094.

C5 isoprenoid biosynthesis, non-mevalonate pathway (module M00096, partly present)
1) D-Glyceraldehyde 3-phosphate + Pyruvate <=> 1-Deoxy-D-xylulose 5-phosphate. Pyruvate + D-Glyceraldehyde 3-phosphate <=> 1-Deoxy-D-xylulose 5-phosphate + CO2 (R05636, EC 2.2.1.7). Catalysed by 1-deoxy-D-xylulose-5-phosphate synthase: SOTONG1_00347.
2) 1-Deoxy-D-xylulose 5-phosphate <=> 2-C-Methyl-D-erythritol 4-phosphate. 2-C-Methyl-D-erythritol 4-phosphate + NADP+ <=> 1-Deoxy-D-xylulose 5-phosphate + NADPH + H+ (R05688, EC 1.1.1.267). Catalysed by 1-deoxy-D-xylulose-5-phosphate reductoisomerase: SOTONG1_00074.
3) 2-C-Methyl-D-erythritol 4-phosphate <=> 4-(Cytidine 5'-diphospho)-2-C-methyl-D-erythritol. 2-C-Methyl-D-erythritol 4-phosphate + CTP <=> 4-(Cytidine 5'-diphospho)-2-C-methyl-D-erythritol + Diphosphate (R05633, EC 2.7.7.60). Catalysed by 2-C-methyl-D-erythritol 4-phosphate cytidylyltransferase: SOTONG1_00488.
4) 4-(Cytidine 5'-diphospho)-2-C-methyl-D-erythritol <=> 2-Phospho-4-(cytidine 5'-diphospho)-2-C-methyl-D-erythritol. 4-(Cytidine 5'-diphospho)-2-C-methyl-D-erythritol + ATP <=> 2-Phospho-4-(cytidine 5'-diphospho)-2-C-methyl-D-erythritol + ADP (R05634, EC 2.7.1.148). Catalysed by 4-diphosphocytidyl-2-C-methyl-D-erythritol kinase: SOTONG1_00858.
5) 2-Phospho-4-(cytidine 5'-diphospho)-2-C-methyl-D-erythritol <=> 2-C-Methyl-D-erythritol 2,4-cyclodiphosphate. 2-Phospho-4-(cytidine 5'-diphospho)-2-C-methyl-D-erythritol <=> 2-C-Methyl-D-erythritol 2,4-cyclodiphosphate + CMP (R05637, EC 4.6.1.12). Catalysed by 2-C-methyl-D-erythritol 2,4-cyclodiphosphate synthase: SOTONG1_00459.
6) 2-C-Methyl-D-erythritol 2,4-cyclodiphosphate <=> 1-Hydroxy-2-methyl-2-butenyl 4-diphosphate. 2-C-Methyl-D-erythritol 2,4-cyclodiphosphate + 2 Reduced ferredoxin <=> 1-Hydroxy-2-methyl-2-butenyl 4-diphosphate + H2O + 2 Oxidized ferredoxin (R08689, EC 1.17.7.1). Catalysed by (E)-4-hydroxy-3-methylbut-2-enyl-diphosphate synthase: SOTONG1_00059. Alternatively: 1-Hydroxy-2-methyl-2-butenyl 4-diphosphate + H2O + Oxidized flavodoxin <=> 2-C-Methyl-D-erythritol 2,4-cyclodiphosphate + Reduced flavodoxin (R10859, EC 1.17.7.3). Catalysed by (E)-4-hydroxy-3-methylbut-2-enyl-diphosphate synthase: SOTONG1_00059.
7) 1-Hydroxy-2-methyl-2-butenyl 4-diphosphate <=> Isopentenyl diphosphate. 1-Hydroxy-2-methyl-2-butenyl 4-diphosphate + 2 Reduced ferredoxin + 2 H+ <=> Isopentenyl diphosphate + 2 Oxidized ferredoxin + H2O (R05884, EC 1.17.7.4). Catalysed by 4-hydroxy-3-methylbut-2-en-1-yl diphosphate reductase: SOTONG1_00918.
8) Isopentenyl diphosphate <=> Dimethylallyl diphosphate. Reaction R01123. No gene is listed for this step.

Lysine biosynthesis, DAP aminotransferase pathway, aspartate => lysine (module M00527, partly present)
1) L-Aspartate <=> 4-Phospho-L-aspartate. ATP + L-Aspartate <=> ADP + 4-Phospho-L-aspartate (R00480, EC 2.7.2.4). Catalysed by aspartate kinase: SOTONG1_00381.
2) 4-Phospho-L-aspartate <=> L-Aspartate 4-semialdehyde. L-Aspartate 4-semialdehyde + Orthophosphate + NADP+ <=> 4-Phospho-L-aspartate + NADPH + H+ (R02291, EC 1.2.1.11). Catalysed by aspartate-semialdehyde dehydrogenase: SOTONG1_00382.
3) L-Aspartate 4-semialdehyde <=> (2S,4S)-4-Hydroxy-2,3,4,5-tetrahydrodipicolinate. L-Aspartate 4-semialdehyde + Pyruvate <=> (2S,4S)-4-Hydroxy-2,3,4,5-tetrahydrodipicolinate + H2O (R10147, EC 4.3.3.7). Catalysed by 4-hydroxy-tetrahydrodipicolinate synthase: SOTONG1_00380.
4) (2S,4S)-4-Hydroxy-2,3,4,5-tetrahydrodipicolinate <=> 2,3,4,5-Tetrahydrodipicolinate. 2,3,4,5-Tetrahydrodipicolinate + NAD+ + H2O <=> (2S,4S)-4-Hydroxy-2,3,4,5-tetrahydrodipicolinate + NADH + H+ (R04198, EC 1.17.1.8). Catalysed by 4-hydroxy-tetrahydrodipicolinate reductase: SOTONG1_00383. Alternatively: 2,3,4,5-Tetrahydrodipicolinate + NADP+ + H2O <=> (2S,4S)-4-Hydroxy-2,3,4,5-tetrahydrodipicolinate + NADPH + H+ (R04199, EC 1.17.1.8). Catalysed by 4-hydroxy-tetrahydrodipicolinate reductase: SOTONG1_00383.
5) 2,3,4,5-Tetrahydrodipicolinate <=> LL-2,6-Diaminoheptanedioate. LL-2,6-Diaminoheptanedioate + 2-Oxoglutarate <=> 2,3,4,5-Tetrahydrodipicolinate + L-Glutamate + H2O (R07613, EC 2.6.1.83). Catalysed by LL-diaminopimelate aminotransferase: SOTONG1_00410.
6) LL-2,6-Diaminoheptanedioate <=> meso-2,6-Diaminoheptanedioate (R02735, EC 5.1.1.7). Catalysed by diaminopimelate epimerase: SOTONG1_00455.
7) meso-2,6-Diaminoheptanedioate <=> L-Lysine. Reaction R00451. No gene is listed for this step.

Trehalose biosynthesis, D-glucose-1P => trehalose (module M00565, partly present)
1) D-Glucose 1-phosphate <=> ADP-glucose. ATP + D-Glucose 1-phosphate <=> Diphosphate + ADP-glucose (R00948, EC 2.7.7.27). Catalysed by glucose-1-phosphate adenylyltransferase: SOTONG1_00519.
2) ADP-glucose <=> Amylose. ADP-glucose + Amylose <=> ADP + Amylose (R02421, EC 2.4.1.21). Catalysed by starch synthase: SOTONG1_00851.
3) Amylose <=> Starch (R02110, EC 2.4.1.18). Catalysed by 1,4-alpha-glucan branching enzyme: SOTONG1_00927.
4) Starch <=> Maltodextrin. Starch + n H2O <=> (n+1) Maltodextrin (R11261, EC 3.2.1.68). Catalysed by isoamylase: SOTONG1_00044.
5) Maltodextrin <=> 1-alpha-D-[(1->4)-alpha-D-Glucosyl](n-1)-alpha-D-glucopyranoside. Reaction R01824. No gene is listed for this step.
6) 1-alpha-D-[(1->4)-alpha-D-Glucosyl](n-1)-alpha-D-glucopyranoside <=> alpha,alpha-Trehalose. Reaction R11256. No gene is listed for this step.

C10-C20 isoprenoid biosynthesis, bacteria (module M00364, partly present)
1) Dimethylallyl diphosphate + Isopentenyl diphosphate <=> Geranyl diphosphate. Dimethylallyl diphosphate + Isopentenyl diphosphate <=> Diphosphate + Geranyl diphosphate (R01658, EC 2.5.1.1). Catalysed by geranylgeranyl diphosphate synthase, type II: SOTONG1_00664.
2) Geranyl diphosphate + Isopentenyl diphosphate <=> trans,trans-Farnesyl diphosphate. Geranyl diphosphate + Isopentenyl diphosphate <=> Diphosphate + trans,trans-Farnesyl diphosphate (R02003, EC 2.5.1.10). Catalysed by geranylgeranyl diphosphate synthase, type II: SOTONG1_00664.
3) trans,trans-Farnesyl diphosphate + Isopentenyl diphosphate <=> Geranylgeranyl diphosphate. trans,trans-Farnesyl diphosphate + Isopentenyl diphosphate <=> Diphosphate + Geranylgeranyl diphosphate (R02061, EC 2.5.1.29). Catalysed by geranylgeranyl diphosphate synthase, type II: SOTONG1_00664.

Further reactions
trans-Anhydromevalonate 5-phosphate <=> Isopentenyl phosphate. trans-Anhydromevalonate 5-phosphate <=> Isopentenyl phosphate + CO2 (R12895, EC 4.1.1.126). Catalysed by flavin prenyltransferase: SOTONG1_00227.
Glycine <=> L-Serine. 5,10-Methylenetetrahydrofolate + Glycine + H2O <=> Tetrahydrofolate + L-Serine (R00945, EC 2.1.2.1). Catalysed by glycine hydroxymethyltransferase: SOTONG1_00457.
Glycine <=> Ammonia. Glycine + Tetrahydrofolate + NAD+ <=> 5,10-Methylenetetrahydrofolate + Ammonia + CO2 + NADH + H+ (R01221, EC 1.4.1.27). Catalysed by dihydrolipoyl dehydrogenase: SOTONG1_00591; glycine cleavage system H protein: SOTONG1_00291.
Demethylmenaquinol <=> Menaquinol. Demethylmenaquinol + S-Adenosyl-L-methionine <=> Menaquinol + S-Adenosyl-L-homocysteine (R09736, EC 2.1.1.163). Catalysed by demethylmenaquinone methyltransferase / 2-methoxy-6-polyprenyl-1,4-benzoquinol methylase: SOTONG1_00453.
4-Hydroxybenzoate + all-trans-Polyprenyl diphosphate <=> 4-Hydroxy-3-polyprenylbenzoate. all-trans-Polyprenyl diphosphate + 4-Hydroxybenzoate <=> 4-Hydroxy-3-polyprenylbenzoate + Diphosphate (R05000, EC 2.5.1.39). Catalysed by 4-hydroxybenzoate polyprenyltransferase: SOTONG1_00226.
4-Hydroxy-3-polyprenylbenzoate <=> 2-Polyprenylphenol. 2-Polyprenylphenol + CO2 <=> 4-Hydroxy-3-polyprenylbenzoate (R04985, EC 4.1.1.98). Catalysed by flavin prenyltransferase: SOTONG1_00227.
2-Methoxy-6-all-trans-polyprenyl-1,4-benzoquinol <=> 5-Methoxy-2-methyl-3-(all-trans-polyprenyl)benzene-1,4-diol. S-Adenosyl-L-methionine + 2-Methoxy-6-all-trans-polyprenyl-1,4-benzoquinol <=> S-Adenosyl-L-homocysteine + 5-Methoxy-2-methyl-3-(all-trans-polyprenyl)benzene-1,4-diol (R09737, EC 2.1.1.201). Catalysed by demethylmenaquinone methyltransferase / 2-methoxy-6-polyprenyl-1,4-benzoquinol methylase: SOTONG1_00453.
D-Mannose 6-phosphate <=> D-Mannose 1-phosphate (R01818, EC 5.4.2.8). Catalysed by phosphomannomutase: SOTONG1_00304.
Anthraniloyl-CoA <=> 2-Methylquinolin-4-ol. Anthraniloyl-CoA + 2 Malonyl-CoA <=> 2-Methylquinolin-4-ol + 3 CO2 + 3 CoA (R12049, EC 2.3.1.-). Catalysed by acyl carrier protein: SOTONG1_00245.
Indoleglycerol phosphate <=> Indole. Indoleglycerol phosphate <=> Indole + D-Glyceraldehyde 3-phosphate (R02340, EC 4.2.1.20). Catalysed by tryptophan synthase alpha chain: SOTONG1_00173; tryptophan synthase beta chain: SOTONG1_00172.
(S)-Malate <=> Oxaloacetate. (S)-Malate + NAD+ <=> Oxaloacetate + NADH + H+ (R00342, EC 1.1.1.37). Catalysed by malate dehydrogenase: SOTONG1_00395.
Indoleglycerol phosphate <=> L-Tryptophan. L-Serine + Indoleglycerol phosphate <=> L-Tryptophan + D-Glyceraldehyde 3-phosphate + H2O (R02722, EC 4.2.1.20). Catalysed by tryptophan synthase alpha chain: SOTONG1_00173; tryptophan synthase beta chain: SOTONG1_00172.
Phenylpyruvate <=> L-Phenylalanine. L-Phenylalanine + 2-Oxoglutarate <=> Phenylpyruvate + L-Glutamate (R00694, EC 2.6.1.1). Catalysed by aspartate aminotransferase: SOTONG1_00675.
trans,trans-Farnesyl diphosphate <=> di-trans,poly-cis-Undecaprenyl diphosphate. trans,trans-Farnesyl diphosphate + 8 Isopentenyl diphosphate <=> di-trans,poly-cis-Undecaprenyl diphosphate + 8 Diphosphate (R06447, EC 2.5.1.31). Catalysed by undecaprenyl diphosphate synthase: SOTONG1_00476.
Acyl-carrier protein + Malonyl-CoA <=> Malonyl-[acyl-carrier protein]. Malonyl-CoA + Acyl-carrier protein <=> CoA + Malonyl-[acyl-carrier protein] (R01626, EC 2.3.1.39). Catalysed by [acyl-carrier-protein] S-malonyltransferase: SOTONG1_00247.
Acetyl-CoA <=> Malonyl-CoA. ATP + Acetyl-CoA + HCO3- <=> ADP + Orthophosphate + Malonyl-CoA (R00742, EC 6.4.1.2). Catalysed by acetyl-CoA carboxylase, biotin carboxylase subunit: SOTONG1_00125; acetyl-CoA carboxylase carboxyl transferase subunit alpha: SOTONG1_00274; acetyl-CoA carboxylase carboxyl transferase subunit beta: SOTONG1_00302; acetyl-CoA carboxylase biotin carboxyl carrier protein: SOTONG1_00124.
Malonyl-CoA <=> Dodecanoyl-[acyl-carrier protein]. Malonyl-CoA + Acetyl-CoA <=> Dodecanoyl-[acyl-carrier protein] (R11671). Catalysed by 3-oxoacyl-[acyl-carrier protein] reductase: SOTONG1_00246; enoyl-[acyl-carrier protein] reductase I: SOTONG1_00105; [acyl-carrier-protein] S-malonyltransferase: SOTONG1_00247.
L-Aspartate <=> Oxaloacetate. L-Aspartate + 2-Oxoglutarate <=> Oxaloacetate + L-Glutamate (R00355, EC 2.6.1.1). Catalysed by aspartate aminotransferase: SOTONG1_00675.
Pyruvate <=> Phosphoenolpyruvate. ATP + Pyruvate <=> ADP + Phosphoenolpyruvate (R00200, EC 2.7.1.40). Catalysed by pyruvate kinase: SOTONG1_00348.
Pyruvate <=> Acetyl-CoA. Pyruvate + CoA + NAD+ <=> Acetyl-CoA + CO2 + NADH + H+ (R00209, EC 1.2.1.104). Catalysed by pyruvate dehydrogenase E1 component subunit alpha: SOTONG1_00254; pyruvate dehydrogenase E1 component subunit beta: SOTONG1_00255; dihydrolipoyl dehydrogenase: SOTONG1_00591; pyruvate dehydrogenase E2 component (dihydrolipoyllysine-residue acetyltransferase): SOTONG1_00256.
Oxaloacetate <=> Phosphoenolpyruvate. GTP + Oxaloacetate <=> GDP + Phosphoenolpyruvate + CO2 (R00431, EC 4.1.1.32). Catalysed by phosphoenolpyruvate carboxykinase (GTP): SOTONG1_00756.
Oxaloacetate <=> Phosphoenolpyruvate. ITP + Oxaloacetate <=> IDP + Phosphoenolpyruvate + CO2 (R00726, EC 4.1.1.32). Catalysed by phosphoenolpyruvate carboxykinase (GTP): SOTONG1_00756.
4-Coumarate <=> 4-Hydroxystyrene. 4-Coumarate <=> 4-Hydroxystyrene + CO2 (R02952, EC 4.1.1.102). Catalysed by flavin prenyltransferase: SOTONG1_00227.
L-Tyrosine <=> 3-(4-Hydroxyphenyl)pyruvate. L-Tyrosine + 2-Oxoglutarate <=> 3-(4-Hydroxyphenyl)pyruvate + L-Glutamate (R00734, EC 2.6.1.1). Catalysed by aspartate aminotransferase: SOTONG1_00675.
Dimethylallyl diphosphate <=> tRNA containing 6-isopentenyladenosine. Dimethylallyl diphosphate + tRNA adenine <=> Diphosphate + tRNA containing 6-isopentenyladenosine (R01122, EC 2.5.1.75). Catalysed by tRNA dimethylallyltransferase: SOTONG1_00820.
Dimethylallyl diphosphate <=> 1-Hydroxy-2-methyl-2-butenyl 4-diphosphate. Dimethylallyl diphosphate + 2 Oxidized ferredoxin + H2O <=> 1-Hydroxy-2-methyl-2-butenyl 4-diphosphate + 2 Reduced ferredoxin + 2 H+ (R08210, EC 1.17.7.4). Catalysed by 4-hydroxy-3-methylbut-2-en-1-yl diphosphate reductase: SOTONG1_00918.
3-[(1-Carboxyvinyl)oxy]benzoate <=> 6-Amino-6-deoxyfutalosine. S-Adenosyl-L-methionine + 3-[(1-Carboxyvinyl)oxy]benzoate + H2O <=> 6-Amino-6-deoxyfutalosine + L-Methionine + HCO3- (R10667, EC 2.5.1.120). Catalysed by aminodeoxyfutalosine synthase: SOTONG1_00451.
Dehypoxanthine futalosine <=> Cyclic dehypoxanthine futalosine. Dehypoxanthine futalosine + S-Adenosyl-L-methionine <=> Cyclic dehypoxanthine futalosine + 5'-Deoxyadenosine + L-Methionine (R08588, EC 1.21.98.1). Catalysed by cyclic dehypoxanthinyl futalosine synthase: SOTONG1_00821.
L-Valine <=> 3-Methyl-2-oxobutanoic acid. L-Valine + H2O + NAD+ <=> 3-Methyl-2-oxobutanoic acid + Ammonia + NADH + H+ (R01434, EC 1.4.1.9). Catalysed by leucine dehydrogenase: SOTONG1_00827.
L-Isoleucine <=> (S)-3-Methyl-2-oxopentanoic acid. L-Isoleucine + NAD+ + H2O <=> (S)-3-Methyl-2-oxopentanoic acid + Ammonia + NADH + H+ (R02196, EC 1.4.1.9). Catalysed by leucine dehydrogenase: SOTONG1_00827.
2-Oxoglutarate <=> Succinyl-CoA. 2-Oxoglutarate + CoA + NAD+ <=> Succinyl-CoA + CO2 + NADH + H+ (R08549, EC 1.2.1.105). Catalysed by 2-oxoglutarate dehydrogenase E1 component: SOTONG1_00056; dihydrolipoyl dehydrogenase: SOTONG1_00591; 2-oxoglutarate dehydrogenase E2 component (dihydrolipoamide succinyltransferase): SOTONG1_00057, SOTONG1_00420.
Uroporphyrinogen I <=> Coproporphyrinogen I. Uroporphyrinogen I <=> Coproporphyrinogen I + 4 CO2 (R04972, EC 4.1.1.37). Catalysed by uroporphyrinogen decarboxylase: SOTONG1_00797.
Coproporphyrinogen III <=> Coproporphyrin III. Coproporphyrinogen III + 3 Oxygen <=> Coproporphyrin III + 3 Hydrogen peroxide (R04178, EC 1.3.3.15). Catalysed by protoporphyrinogen/coproporphyrinogen III oxidase: SOTONG1_00795.
3-Phospho-D-glycerate <=> 3-Phospho-D-glyceroyl phosphate. ATP + 3-Phospho-D-glycerate <=> ADP + 3-Phospho-D-glyceroyl phosphate (R01512, EC 2.7.2.3). Catalysed by phosphoglycerate kinase: SOTONG1_00738.
2-Phospho-D-glycerate <=> Phosphoenolpyruvate. 2-Phospho-D-glycerate <=> Phosphoenolpyruvate + H2O (R00658, EC 4.2.1.11). Catalysed by enolase 1/2/3: SOTONG1_00621.
2-Phospho-D-glycerate <=> 3-Phospho-D-glycerate (R01518, EC 5.4.2.11). Catalysed by 2,3-bisphosphoglycerate-dependent phosphoglycerate mutase: SOTONG1_00768.
CDP-diacylglycerol <=> Phosphatidylserine. CDP-diacylglycerol + L-Serine <=> CMP + Phosphatidylserine (R01800, EC 2.7.8.8). Catalysed by CDP-diacylglycerol---serine O-phosphatidyltransferase: SOTONG1_00883.
Phosphatidylserine <=> Phosphatidylethanolamine. Phosphatidylserine <=> Phosphatidylethanolamine + CO2 (R02055, EC 4.1.1.65). Catalysed by phosphatidylserine decarboxylase: SOTONG1_00744.
Phosphatidate <=> CDP-diacylglycerol. CTP + Phosphatidate <=> Diphosphate + CDP-diacylglycerol (R01799, EC 2.7.7.41). Catalysed by phosphatidate cytidylyltransferase: SOTONG1_00477.
Phosphatidate <=> 1-Acyl-sn-glycerol 3-phosphate. Phosphatidate + CoA <=> 1-Acyl-sn-glycerol 3-phosphate + Acyl-CoA (R02241, EC 2.3.1.51). Catalysed by 1-acyl-sn-glycerol-3-phosphate acyltransferase: SOTONG1_00479, SOTONG1_00829.
ADP <=> ATP. ATP + NDP <=> ADP + Nucleoside triphosphate (R00331, EC 2.7.4.6). Catalysed by nucleoside-diphosphate kinase: SOTONG1_00531.
sn-Glycerol 3-phosphate <=> Glycerone phosphate. sn-Glycerol 3-phosphate + NAD+ <=> Glycerone phosphate + NADH + H+ (R00842, EC 1.1.1.94). Catalysed by glycerol-3-phosphate dehydrogenase (NAD(P)+): SOTONG1_00760.
sn-Glycerol 3-phosphate <=> Glycerone phosphate. sn-Glycerol 3-phosphate + NADP+ <=> Glycerone phosphate + NADPH + H+ (R00844, EC 1.1.1.94). Catalysed by glycerol-3-phosphate dehydrogenase (NAD(P)+): SOTONG1_00760.
D-Ribulose 5-phosphate <=> D-Xylulose 5-phosphate (R01529, EC 5.1.3.1). Catalysed by ribulose-phosphate 3-epimerase: SOTONG1_00122.
2-Polyprenyl-6-methoxy-1,4-benzoquinone <=> 2-Polyprenyl-3-methyl-6-methoxy-1,4-benzoquinone. 2-Polyprenyl-6-methoxy-1,4-benzoquinone + S-Adenosyl-L-methionine <=> 2-Polyprenyl-3-methyl-6-methoxy-1,4-benzoquinone + S-Adenosyl-L-homocysteine (R08774). Catalysed by demethylmenaquinone methyltransferase / 2-methoxy-6-polyprenyl-1,4-benzoquinol methylase: SOTONG1_00453.
D-Fructose 6-phosphate <=> D-Fructose 1,6-bisphosphate. ATP + D-Fructose 6-phosphate <=> ADP + D-Fructose 1,6-bisphosphate (R00756, EC 2.7.1.11). Catalysed by 6-phosphofructokinase 1: SOTONG1_00210.
D-Fructose 1,6-bisphosphate <=> Glycerone phosphate + D-Glyceraldehyde 3-phosphate (R01068, EC 4.1.2.13). Catalysed by fructose-bisphosphate aldolase, class I: SOTONG1_00222.
D-Glyceraldehyde 3-phosphate <=> Glycerone phosphate (R01015, EC 5.3.1.1). Catalysed by triosephosphate isomerase (TIM): SOTONG1_00343.
D-Glyceraldehyde 3-phosphate + D-Fructose 6-phosphate <=> D-Erythrose 4-phosphate + D-Xylulose 5-phosphate. D-Fructose 6-phosphate + D-Glyceraldehyde 3-phosphate <=> D-Erythrose 4-phosphate + D-Xylulose 5-phosphate (R01067, EC 2.2.1.1). Catalysed by transketolase: SOTONG1_00803.
D-Glyceraldehyde 3-phosphate + Sedoheptulose 7-phosphate <=> D-Xylulose 5-phosphate + D-Ribose 5-phosphate. Sedoheptulose 7-phosphate + D-Glyceraldehyde 3-phosphate <=> D-Ribose 5-phosphate + D-Xylulose 5-phosphate (R01641, EC 2.2.1.1). Catalysed by transketolase: SOTONG1_00803.
D-Fructose 6-phosphate <=> D-Fructose 1,6-bisphosphate. Diphosphate + D-Fructose 6-phosphate <=> Orthophosphate + D-Fructose 1,6-bisphosphate (R00764, EC 2.7.1.90). Catalysed by diphosphate-dependent phosphofructokinase: SOTONG1_00212.
2-Oxoadipate <=> Glutaryl-CoA. 2-Oxoadipate + CoA + NAD+ <=> Glutaryl-CoA + CO2 + NADH + H+ (R01933, EC 1.2.1.-). Catalysed by dihydrolipoyl dehydrogenase: SOTONG1_00591; 2-oxoglutarate dehydrogenase E2 component (dihydrolipoamide succinyltransferase): SOTONG1_00057, SOTONG1_00420.
Indole <=> L-Tryptophan. L-Serine + Indole <=> L-Tryptophan + H2O (R00674, EC 4.2.1.20). Catalysed by tryptophan synthase alpha chain: SOTONG1_00173; tryptophan synthase beta chain: SOTONG1_00172.
L-Arginine <=> Agmatine. L-Arginine <=> Agmatine + CO2 (R00566, EC 4.1.1.19). Catalysed by arginine decarboxylase: SOTONG1_00392.
(S)-Malate <=> Fumarate. (S)-Malate <=> Fumarate + H2O (R01082, EC 4.2.1.2). Catalysed by fumarate hydratase, class II: SOTONG1_00914.
alpha-D-Glucose 6-phosphate <=> beta-D-Glucose 6-phosphate (R02739, EC 5.3.1.9). Catalysed by glucose-6-phosphate isomerase: SOTONG1_00397.
beta-D-Glucose 6-phosphate <=> D-Glucono-1,5-lactone 6-phosphate. beta-D-Glucose 6-phosphate + NADP+ <=> D-Glucono-1,5-lactone 6-phosphate + NADPH + H+ (R02736, EC 1.1.1.363, 1.1.1.49). Catalysed by glucose-6-phosphate 1-dehydrogenase: SOTONG1_00190.
D-Glucono-1,5-lactone 6-phosphate <=> 6-Phospho-D-gluconate. D-Glucono-1,5-lactone 6-phosphate + H2O <=> 6-Phospho-D-gluconate (R02035, EC 3.1.1.31). Catalysed by 6-phosphogluconolactonase: SOTONG1_00191.
6-Phospho-D-gluconate <=> D-Ribulose 5-phosphate. 6-Phospho-D-gluconate + NADP+ <=> D-Ribulose 5-phosphate + CO2 + NADPH + H+ (R01528, EC 1.1.1.44). Catalysed by 6-phosphogluconate dehydrogenase: SOTONG1_00066.
6-Phospho-D-gluconate <=> D-Ribulose 5-phosphate. 6-Phospho-D-gluconate + NAD+ <=> D-Ribulose 5-phosphate + CO2 + NADH + H+ (R10221, EC 1.1.1.343). Catalysed by 6-phosphogluconate dehydrogenase: SOTONG1_00066.
beta-D-Glucose 6-phosphate <=> D-Glucono-1,5-lactone 6-phosphate. beta-D-Glucose 6-phosphate + NAD+ <=> D-Glucono-1,5-lactone 6-phosphate + NADH + H+ (R10907, EC 1.1.1.363). Catalysed by glucose-6-phosphate 1-dehydrogenase: SOTONG1_00190.
alpha-D-Glucose 6-phosphate <=> beta-D-Fructose 6-phosphate (R02740, EC 5.3.1.9). Catalysed by glucose-6-phosphate isomerase: SOTONG1_00397.
alpha-D-Glucose 6-phosphate <=> D-Fructose 6-phosphate (R13199, EC 5.3.1.9). Catalysed by glucose-6-phosphate isomerase: SOTONG1_00397.
D-Glucose 6-phosphate <=> D-Fructose 6-phosphate (R00771, EC 5.3.1.9). Catalysed by glucose-6-phosphate isomerase: SOTONG1_00397.
Starch <=> D-Glucose 1-phosphate. Starch + Orthophosphate <=> Amylose + D-Glucose 1-phosphate (R02111, EC 2.4.1.1). Catalysed by glycogen phosphorylase: SOTONG1_00257; 4-alpha-glucanotransferase: SOTONG1_00088.
Succinate <=> Succinyl-CoA. ATP + Succinate + CoA <=> ADP + Orthophosphate + Succinyl-CoA (R00405, EC 6.2.1.5). Catalysed by succinyl-CoA synthetase alpha subunit: SOTONG1_00879; succinyl-CoA synthetase beta subunit: SOTONG1_00878.
Succinate <=> Fumarate. Quinone + Succinate <=> Hydroquinone + Fumarate (R02164, EC 1.3.5.1). Catalysed by succinate dehydrogenase flavoprotein subunit: SOTONG1_00626; succinate dehydrogenase iron-sulfur subunit: SOTONG1_00625; succinate dehydrogenase cytochrome b subunit: SOTONG1_00627.
Fe-coproporphyrin III <=> Coproporphyrin III. Fe-coproporphyrin III + 2 H+ <=> Coproporphyrin III + Fe2+ (R11329, EC 4.99.1.9). Catalysed by protoporphyrin/coproporphyrin ferrochelatase: SOTONG1_00515.
Aminofructose 6-phosphate <=> Iminoerythrose 4-phosphate. Aminofructose 6-phosphate + D-Ribose 5-phosphate <=> Iminoerythrose 4-phosphate + Sedoheptulose 7-phosphate (R06590, EC 2.2.1.1). Catalysed by transketolase: SOTONG1_00803.
AMP <=> ADP. ATP + AMP <=> 2 ADP (R00127, EC 2.7.4.3). Catalysed by adenylate kinase: SOTONG1_00129.
Xanthosine 5'-phosphate <=> Xanthosine. Xanthosine 5'-phosphate + H2O <=> Xanthosine + Orthophosphate (R02719, EC 3.1.3.5). Catalysed by 5'/3'-nucleotidase: SOTONG1_00225.
L-Leucine <=> 4-Methyl-2-oxopentanoate. L-Leucine + H2O + NAD+ <=> 4-Methyl-2-oxopentanoate + Ammonia + NADH + H+ (R01088, EC 1.4.1.9). Catalysed by leucine dehydrogenase: SOTONG1_00827.
Apo-[acyl-carrier protein] <=> Acyl-carrier protein. CoA + Apo-[acyl-carrier protein] <=> Adenosine 3',5'-bisphosphate + Acyl-carrier protein (R01625, EC 2.7.8.7). Catalysed by holo-[acyl-carrier protein] synthase: SOTONG1_00101.
2-Octaprenyl-6-methoxy-1,4-benzoquinone <=> 2-Octaprenyl-3-methyl-6-methoxy-1,4-benzoquinone. 2-Octaprenyl-6-methoxy-1,4-benzoquinone + S-Adenosyl-L-methionine <=> 2-Octaprenyl-3-methyl-6-methoxy-1,4-benzoquinone + S-Adenosyl-L-homocysteine (R04990). Catalysed by demethylmenaquinone methyltransferase / 2-methoxy-6-polyprenyl-1,4-benzoquinol methylase: SOTONG1_00453.
(S)-3-Methyl-2-oxopentanoic acid + Enzyme N6-(lipoyl)lysine <=> [Dihydrolipoyllysine-residue (2-methylpropanoyl)transferase] S-(2-methylbutanoyl)dihydrolipoyllysine + CO2 (R04225, EC 1.2.4.4). Catalysed by 2-oxoisovalerate dehydrogenase E1 component: SOTONG1_00357.
Enzyme N6-(dihydrolipoyl)lysine + NAD+ <=> Enzyme N6-(lipoyl)lysine + NADH + H+ (R07618, EC 1.8.1.4). Catalysed by dihydrolipoyl dehydrogenase: SOTONG1_00591.

Other genes on the map
SOTONG1_00866: putative glycerol-3-phosphate acyltransferase PlsX [K03621; EC 2.3.1.274]

Modules complete in this genome
Shikimate pathway, phosphoenolpyruvate + erythrose-4P => chorismate (M00022)
Heme biosynthesis, plants and bacteria, glutamate => heme (M00121)
